585528.11 (emmamglass/Gardnerella_Pangenome): Glycerophospholipid metabolism
Organism: Gardnerella vaginalis ATCC 14018 = JCM 11026
6 reactions and 6 genes.
The model file names no subsystems; reactions are grouped by the subsystem or pathway that their identifiers have in BiGG, VMH, KEGG or MetaCyc, so a group may be only a fragment of its pathway.
The model names genes by KEGG entries, such as tts:Ththe16_1193. These are probably homologs, not this organism's own genes.

1. Phsophatidyl-L-serine carboxy-lyase, EC 4.1.1.65
   ps_BS + H+ <=> Phosphatidylethanolamine + CO2  (cytosol)
   Genes: tts:Ththe16_1193

2. 1.1.1.8-RXN, EC 1.1.1.94
   NAD + Glycerol-3-phosphate <=> NADH + H+ + Glycerone-phosphate  (cytosol)
   Genes: gvg:HMPREF0421_20312

3. Glycerol-3-Phosphate Dehydrogenase (Nad(P)+)-(Nadp), EC 1.1.1.94
   NADP + Glycerol-3-phosphate <=> NADPH + H+ + Glycerone-phosphate  (cytosol)
   Genes: gvg:HMPREF0421_20312

4. CTP:phosphatidate cytidyltransferase, EC 2.7.7.41
   CTP + 1,2-diacyl-sn-glycerol 3-phosphate <=> PPi + CDP-diacylglycerol  (cytosol)
   Genes: gvg:HMPREF0421_20811

5. CDPdiacylglycerol:sn-glycerol-3-phosphate 3-phosphatidyltransferase, EC 2.7.8.5
   Glycerol-3-phosphate + CDP-diacylglycerol <=> CMP + Phosphatidylglycerophosphate + H+  (cytosol)
   Genes: gvg:HMPREF0421_20860 or gvg:HMPREF0421_20870

6. Cdp-Diacylglycerol:Phosphatidylglycerol 3-Phosphatidyltransferase, EC 2.7.8.-
   CDP-diacylglycerol + Phosphatidylglycerol <=> Cardiolipin + CMP + H+  (cytosol)
   Genes: gvg:HMPREF0421_20814